. (ModelSEED/MicrobiomeNotebooks): Glyoxylate and dicarboxylate metabolism
Organism: Dorea longicatena DSM 13814
7 reactions and 9 genes.
The model file names no subsystems; reactions are grouped by the subsystem or pathway that their identifiers have in BiGG, VMH, KEGG or MetaCyc, so a group may be only a fragment of its pathway.

1. (R)-Glycerate:NAD+ oxidoreductase, EC 1.1.1.60
   NAD + Glycerate <-> NADH + H+ + Tartronate semialdehyde  (cytosol)
   Genes: KJIPPC_08255 or KJIPPC_08460

2. (R)-Glycerate:NADP+ oxidoreductase, EC 1.1.1.60
   NADP + Glycerate <-> NADPH + H+ + Tartronate semialdehyde  (cytosol)
   Genes: KJIPPC_08255 or KJIPPC_08460

3. (R,R)-tartrate hydro-lyase (oxaloacetate-forming), EC 4.2.1.32
   Tartrate -> H2O + Oxaloacetate  (cytosol)
   Genes: (KJIPPC_00045 or KJIPPC_11195) and (KJIPPC_00040 or KJIPPC_11200)

4. hydrogen-peroxide:hydrogen-peroxide oxidoreductase, EC 1.11.1.21, 1.11.1.6
   2 H2O + O2 -> 2 H2O2  (cytosol)
   Genes: KJIPPC_06165

5. 2-Phosphoglycolate phosphohydrolase, EC 3.1.3.18
   H2O + 2-Phosphoglycolate -> Phosphate + Glycolate  (cytosol)
   Genes: KJIPPC_05105 or KJIPPC_07715

6. hydroxypyruvate aldose-ketose-isomerase, EC 5.3.1.22
   Hydroxypyruvate -> Tartronate semialdehyde  (cytosol)

7. glycolaldehyde:NAD+ oxidoreductase, EC 1.2.1.21
   H2O + NAD + Glycolaldehyde -> NADH + 2 H+ + Glycolate  (cytosol)